iST807 (jplfaria/play): Cell Envelope Biosynthesis
Organism: Methanosarcina acetivorans C2A
10 reactions and 11 genes.
The model file names no subsystems; reactions are grouped by the subsystem or pathway that their identifiers have in BiGG, VMH, KEGG or MetaCyc, so a group may be only a fragment of its pathway.

reaction | equation | compartment | EC | gene rule | PMID
G1PTT: Glucose-1-phosphate thymidylyltransferase | h + dttp + g1p <=> ppi + dtdpglu | cytoplasm | 2.7.7.24 | MA_RS11325 or glmU or MA_RS19670 | -
TDPGDH: DTDPglucose 4,6-dehydratase | dtdpglu => h2o + dtdp4d6dg | cytoplasm | 4.2.1.46 | rfbB or rfbB | -
TDPDRE: DTDP-4-dehydrorhamnose 3,5-epimerase | dtdp4d6dg => dtdp4d6dm | cytoplasm | 5.1.3.13 | MA_RS09955 or rfbC | -
TDPDRR: DTDP-4-dehydrorhamnose reductase | h + nadph + dtdp4d6dm => dtdprmn + nadp | cytoplasm | 1.1.1.133 | rfbD | -
GALUi: UTP-glucose-1-phosphate uridylyltransferase (irreversible) | h + g1p + utp <=> ppi + udpg | cytoplasm | 2.7.7.64, 2.7.7.9 | galU | -
GF6PTA: Glutamine-fructose-6-phosphate transaminase | gln-L + f6p <=> gam6p + glu-L | cytoplasm | 2.6.1.16 | glmS | -
PGAMT: Phosphoglucosamine mutase | gam6p <=> gam1p | cytoplasm | 5.4.2.10 | glmM | -
G1PACT: Glucosamine-1-phosphate N-acetyltransferase | accoa + gam1p => h + acgam1p + coa | cytoplasm | 2.3.1.157, 2.3.1.4 | glmU | -
UAGDP: UDP-N-acetylglucosamine diphosphorylase | acgam1p + utp + h => uacgam + ppi | cytoplasm | 2.7.7.23 | glmU | -
GMAND: GDP-D-mannose dehydratase | gdpmann => gdpddman + h2o | cytoplasm | 4.2.1.47 | gmd or gmd | -

Genes: glmU, MA_RS11325, MA_RS19670, galU, glmS, gmd, glmM, MA_RS09955, rfbC, rfbD, rfbB